One subsystem of KBase model GCF_001729485.1, a genome-scale metabolic model of Streptomyces lydicus: 18 reactions.
The model file names no subsystems; reactions are grouped by the subsystem or pathway that their identifiers have in BiGG, VMH, KEGG or MetaCyc, so a group may be only a fragment of its pathway.

1. D-glycero-beta-D-manno-heptose-7-phosphate aldose-ketose-isomerase, EC 5.3.1.28
   Sedoheptulose7-phosphate -> D-Glycero-D-manno-heptose7-phosphate  (cytosol)
   KEGG R09768

2. ATP:D-glycero-beta-D-manno-heptose 7-phosphate 1-phosphotransferase, EC 2.7.1.167
   ATP + D-Glycero-D-manno-heptose7-phosphate -> ADP + H+ + D-Glycero-D-manno-heptose1-7-bisphosphate  (cytosol)
   KEGG R05646

3. D-glycero-beta-D-manno-heptose 1,7-bisphosphate 7-phosphohydrolase, EC 3.1.3.82
   H2O + D-Glycero-D-manno-heptose1-7-bisphosphate -> Phosphate + D-Glycero-D-manno-heptose1-phosphate  (cytosol)
   KEGG R05647

4. ATP:D-glycero-beta-D-manno-heptose 1-phosphate adenylyltransferase, EC 2.7.7.70
   ATP + D-Glycero-D-manno-heptose1-phosphate -> PPi + ADP-D-glycero-D-manno-heptose  (cytosol)
   KEGG R05644

5. ADP-D-glycero-D-manno-heptose 6-epimerase, EC 5.1.3.20
   ADP-D-glycero-D-manno-heptose -> ADP-L-glycero-D-manno-heptose  (cytosol)
   KEGG R05176

6. (R)-3-Hydroxytetradecanoly-[acyl-carrier-protein]:UDP-N-acetyl-glucosamine 3-O-(3-hydroxytetradecanoyl)transferase, EC 2.3.1.129
   UDP-N-acetylglucosamine + H+ + HMA -> UDP-3-O-(beta-hydroxymyristoyl)-N-acetylglucosamine + ACP  (cytosol)
   KEGG R04567

7. UDP-3-O-[(3R)-3-hydroxymyristoyl]-N-acetylglucosamine amidohydrolase, EC 3.5.1.108
   H2O + UDP-3-O-(beta-hydroxymyristoyl)-N-acetylglucosamine -> Acetate + UDP-3-O-(beta-hydroxymyristoyl)-D-glucosamine  (cytosol)
   KEGG R04587

8. (3R)-3-hydroxymyristoyl-[acyl-carrier protein]:UDP-3-O-[(3R)-3-hydroxymyristoyl]-alpha-D-glucosamine N-acetyltransferase, EC 2.3.1.191
   UDP-3-O-(beta-hydroxymyristoyl)-D-glucosamine + HMA -> UDP-2,3-bis(3-hydroxytetradecanoyl)glucosamine + ACP  (cytosol)
   KEGG R04550

9. UDP-2,3-bis(3-hydroxytetradecanoyl)glucosamine:2,3-bis-(3-hydroxytetradecanoyl)-alpha-D-glucosaminyl-1-phosphate 2,3-bis(3-hydroxytetradecanoyl)-glucosaminyltransferase, EC 2.4.1.182
   UDP-2,3-bis(3-hydroxytetradecanoyl)glucosamine + Lipid X -> UDP + Lipid A disaccharide  (cytosol)
   KEGG R04606

10. ATP:2,3,2',3'-tetrakis(3-hydroxytetradecanoyl)-D-glucosaminyl-beta-D-1,6-glucosaminyl-alpha-phosphate 4-O'-phosphotransferase, EC 2.7.1.130
   ATP + Lipid A disaccharide -> ADP + H+ + Lipid IV(A)  (cytosol)
   KEGG R04657

11. CMP-3-deoxy-D-manno-oct-2-ulosonate:lipid IVA 3-deoxy-D-manno-oct-2-ulosonate transferase, EC 2.4.99.12
   CMP-KDO + Lipid IV(A) -> CMP + H+ + KDO-lipid IV(A)  (cytosol)
   KEGG R04658

12. CMP-3-deoxy-D-manno-oct-2-ulosonate:(KDO)-lipid IVA 3-deoxy-D-manno-oct-2-ulosonate transferase, EC 2.4.99.13
   CMP-KDO + KDO-lipid IV(A) -> CMP + H+ + kdo2-lipid iva  (cytosol)
   KEGG R06285

13. Endotoxin Synthesis (lauroyl transferase), EC 2.3.1.-, 2.3.1.241
   kdo2-lipid iva + Dodecanoyl-ACP -> Lauroyl-KDO2-lipid IV(A) + ACP  (cytosol)
   KEGG R05146

14. Endotoxin Synthesis (myristoyl transferase), EC 2.3.1.-
   Lauroyl-KDO2-lipid IV(A) + Myristoyl-ACP -> kdo2-lipid a + ACP  (cytosol)
   KEGG R05075

15. UDP-2,3-bis[(3R)-3-hydroxymyristoyl]-alpha-D-glucosamine 2,3-bis[(3R)-3-hydroxymyristoyl]-beta-D-glucosaminyl 1-phosphate phosphohydrolase, EC 3.6.1.54
   H2O + UDP-2,3-bis(3-hydroxytetradecanoyl)glucosamine -> 2 H+ + UMP + Lipid X  (cytosol)
   KEGG R04549

16. phosphoenolpyruvate:D-arabinose-5-phosphate C-(1-carboxyvinyl)transferase (phosphate-hydrolysing, 2-carboxy-2-oxoethyl-forming), EC 2.5.1.55, 4.1.2.16
   H2O + Phosphoenolpyruvate + D-Arabinose5-phosphate -> Phosphate + 3-Deoxy-D-manno-octulosonate8-phosphate  (cytosol)
   KEGG R03254

17. 3-Deoxy-D-manno-octulosonate-8-phosphate 8-phosphohydrolase, EC 3.1.3.45
   H2O + 3-Deoxy-D-manno-octulosonate8-phosphate -> Phosphate + KDO  (cytosol)
   KEGG R03350

18. CTP:3-deoxy-D-manno-octulosonate cytidylyltransferase, EC 2.7.7.38
   CTP + KDO -> PPi + H+ + CMP-KDO  (cytosol)
   KEGG R03351

Subsystem: Lipopolysaccharide biosynthesis